GCA_014931415.1 (dienerlab/2026_strain_course): selenate reduction
Organism: an organism or community that the file does not name
3 reactions and 3 genes.

reaction | equation | compartment | EC | gene rule | PMID
ATP:sulfate adenylyltransferase | ATP + Sulfate ⇌ PPi + APS | cytosol | 2.7.7.4 | CP063121_1_1723 and CP063121_1_1724 | -
AMP,sulfite:glutathione-disulfide oxidoreductase (adenosine-5'-phosphosulfate-forming) | 2 GSH + APS → H+ + Oxidized glutathione + AMP + Sulfite | cytosol | 1.8.4.9 | CP063121_1_1725 | -
ATP:selenate adenylyltransferase | ATP + Selenate → PPi + H+ + Adenylylselenate | cytosol | 2.7.7.4 | CP063121_1_1723 and CP063121_1_1724 | -

Genes: CP063121_1_1723, CP063121_1_1724, CP063121_1_1725